2-carboxy-1,4-naphthoquinol biosynthesis in an organism or community that the file does not name
Subsystem of Oscillatoria-nigro-viridis (paromita98/RECONSTRUCTION-OF-GENOME-SCALE-METABOLIC-MODEL), a genome-scale metabolic model of an organism or community that the file does not name. It holds 8 reactions and 2 genes.

1. Chorismate hydroxymutase (rxn01258_c0), EC 5.4.4.2
   Chorismate ⇌ Isochorismate  (cytosol)

2. 2-succinyl-5-enolpyruvyl-6-hydroxy-3-cyclohexene-1-carboxylate synthase (rxn11702_c0), EC 2.2.1.9
   H+ + 2-Oxoglutarate + Isochorismate → CO2 + 2-Succinyl-5-enolpyruvyl-6-hydroxy-3-cyclohexene-1-carboxylate  (cytosol)
   Genes: NC_019729_1_6562074_6563927

3. 2-succinyl-6-hydroxy-2,4-cyclohexadiene-1-carboxylate synthase (rxn11703_c0), EC 4.2.99.20
   2-Succinyl-5-enolpyruvyl-6-hydroxy-3-cyclohexene-1-carboxylate → Pyruvate + SHCHC  (cytosol)

4. (1R,6R)-6-hydroxy-2-succinylcyclohexa-2,4-diene-1-carboxylate hydrolyase (2-succinylbenzoate-forming) (rxn02832_c0), EC 4.2.1.113
   SHCHC → H2O + Succinylbenzoate  (cytosol)

5. O-Succinylbenzoate:CoA ligase (AMP-forming) (rxn02831_c0), EC 6.2.1.26
   ATP + CoA + Succinylbenzoate → PPi + H+ + AMP + Succinylbenzoyl-CoA  (cytosol)

6. O-Succinylbenzoyl-CoA 1,4-dihydroxy-2-naphthoate-lyase (rxn02898_c0), EC 4.1.3.36
   Succinylbenzoyl-CoA → CoA + 1-4-Dihydroxy-2-naphthoate  (cytosol)
   Genes: NC_019729_1_2949873_2950694

7. 4-(2-carboxyphenyl)-4-oxobutanoyl-CoA dehydratase (cyclizing) (rxn05024_c0), EC 4.1.3.36
   H+ + Succinylbenzoyl-CoA → H2O + 1,4-Dihydroxy-2-naphthoyl-CoA  (cytosol)
   Genes: NC_019729_1_2949873_2950694

8. 1,4-dihydroxy-2-naphthoyl-CoA hydrolase (rxn05023_c0), EC 3.1.2.28
   H2O + 1,4-Dihydroxy-2-naphthoyl-CoA → H+ + CoA + 1-4-Dihydroxy-2-naphthoate  (cytosol)